Aminoacyl-tRNA biosynthesis in Homo sapiens
Subsystem of blankName (QuantitativeBiology/ai-hackathon-humangem), a genome-scale metabolic model of Homo sapiens. It holds 21 reactions and 21 genes.

- ATP + tRNA(tyr) + tyrosine -> AMP + L-tyrosyl-tRNA(tyr) + PPi in the cytosol. L-Tyrosine:tRNA(Tyr) ligase (AMP-forming) (EC 6.1.1.1), encoded by YARS1.
- alanine + ATP + tRNA(ala) -> AMP + L-alanyl-tRNA(ala) + PPi in the cytosol. L-Alanine:tRNA(Ala) ligase (AMP-forming) (EC 6.1.1.7), encoded by AARS1.
- arginine + ATP + tRNA(arg) -> AMP + L-arginyl-tRNA(arg) + PPi in the cytosol. L-Arginine:tRNA(Arg) ligase (AMP-forming) (EC 6.1.1.19), encoded by RARS1.
- asparagine + ATP + tRNA(asn) -> AMP + L-asparaginyl-tRNA(asn) + PPi in the cytosol. L-Asparagine:tRNA(Asn) ligase (AMP-forming) (EC 6.1.1.22), encoded by NARS1.
- aspartate + ATP + tRNA(asp) -> AMP + L-aspartyl-tRNA(asp) + PPi in the cytosol. L-Aspartate:tRNA(Asp) ligase (AMP-forming) (EC 6.1.1.12), encoded by DARS1.
- ATP + cysteine + tRNA(cys) -> AMP + L-cysteinyl-tRNA(cys) + PPi in the cytosol. L-Cysteine:tRNA(Cys) ligase (AMP-forming) (EC 6.1.1.16), encoded by CARS1.
- ATP + glutamine + tRNA(gln) -> AMP + L-glutaminyl-tRNA(gln) + PPi in the cytosol. L-Glutamine:tRNA(Gln) ligase (AMP-forming) (EC 6.1.1.18), encoded by QARS1.
- ATP + glutamate + tRNA(glu) -> AMP + L-glutamyl-tRNA(glu) + PPi in the cytosol. L-glutamate:tRNA(Glu) ligase (AMP-forming) (EC 6.1.1.17), encoded by EPRS1.
- ATP + glycine + tRNA(gly) -> AMP + glycyl-tRNA(gly) + PPi in the cytosol. glycine:tRNA(Gly) ligase (AMP-forming) (EC 6.1.1.14), encoded by GARS1.
- ATP + histidine + tRNA(his) -> AMP + L-histidyl-tRNA(his) + PPi in the cytosol. L-Histidine:tRNA(His) ligase (AMP-forming) (EC 6.1.1.21), encoded by HARS1.
- ATP + isoleucine + tRNA(ile) -> AMP + L-isoleucyl-tRNA(ile) + PPi in the cytosol. L-Isoleucine:tRNA(Ile) ligase (AMP-forming) (EC 6.1.1.5), encoded by IARS1.
- ATP + leucine + tRNA(leu) -> AMP + L-leucyl-tRNA(leu) + PPi in the cytosol. L-Leucine:tRNA(Leu) ligase (AMP-forming) (EC 6.1.1.4), encoded by LARS1.
- ATP + lysine + tRNA(lys) -> AMP + L-lysyl-tRNA(lys) + PPi in the cytosol. L-lysine:tRNALys ligase (AMP-forming) (EC 6.1.1.6), encoded by KARS1.
- ATP + methionine + tRNA(met) -> AMP + L-methionyl-tRNA(met) + PPi in the cytosol. L-Methionine:tRNAMet ligase (AMP-forming) (EC 6.1.1.10), encoded by MARS1.
- 10-formyl-THF + L-methionyl-tRNA(met) -> N-formylmethionyl-tRNA + THF in the cytosol. 10-Formyltetrahydrofolate:L-methionyl-tRNA N-formyltransferase (EC 2.1.2.9), encoded by MTFMT.
- ATP + phenylalanine + tRNA(phe) -> AMP + L-phenylalanyl-tRNA(phe) + PPi in the cytosol. L-Phenylalanine:tRNA(Ala) ligase (AMP-forming) (EC 6.1.1.20), encoded by FARSB and FARSA.
- ATP + proline + tRNA(pro) -> AMP + L-prolyl-tRNA(pro) + PPi in the cytosol. L-proline:tRNA(Pro) ligase (AMP-forming) (EC 6.1.1.15), encoded by EPRS1.
- ATP + serine + tRNA(ser) -> AMP + L-seryl-tRNA(ser) + PPi in the cytosol. L-Serine:tRNA(Ser) ligase (AMP-forming) (EC 6.1.1.11), encoded by SARS1.
- ATP + threonine + tRNA(thr) -> AMP + L-threonyl-tRNA(thr) + PPi in the cytosol. L-Threonine:tRNA(Thr) ligase (AMP-forming) (EC 6.1.1.3), encoded by TARS1.
- ATP + tRNA(trp) + tryptophan -> AMP + L-tryptophanyl-tRNA(trp) + PPi in the cytosol. L-Tryptophan -tRNA(Trp) ligase (AMP-forming) (EC 6.1.1.2), encoded by WARS1.
- ATP + tRNA(val) + valine -> AMP + L-valyl-tRNA(val) + PPi in the cytosol. L-Valine:tRNAVal ligase (AMP-forming) (EC 6.1.1.9), encoded by VARS1.

Genes: YARS1, AARS1, RARS1, NARS1, DARS1, CARS1, QARS1, EPRS1, GARS1, HARS1, IARS1, LARS1, KARS1, MARS1, MTFMT, FARSB, FARSA, SARS1, TARS1, WARS1, VARS1